AGORA2 Lactobacillus paracasei T71499: Selenoamino acid metabolism
Organism: Lactobacillus paracasei T71499
4 reactions and 8 genes.
Reactions are grouped by the subsystem they have in other AGORA2 strains.

1. Cystathionine Gamma-Lyase, EC 4.4.1.1
   H2O + selenomethionine <-> 2-Oxobutanoate + Methaneselenol + Ammonium  (cytoplasm)
   Genes: 1051658.3.635.peg or 1051658.3.649.peg
   KEGG R04770

2. Se-Adenosylselenohomocysteine Hydrolase, EC 3.3.1.1
   H2O + Se-Adenosylselenohomocysteine -> Adenosine + Selenohomocysteine  (cytoplasm)
   Genes: WP_003581429.1 or LCAT71499_RS00910
   MetaNetX MNXR4794

3. Selanocystathionine Beta-Synthase, EC 4.2.1.22
   Selenohomocysteine + L-serine -> H2O + Selenocystathionine  (cytoplasm)
   Genes: LCAT71499_RS10915 or WP_004559989.1
   MetaNetX MNXR4803

4. selenocysteine synthase, EC 2.9.1.1
   Selenophosphate + L-Seryl-tRNA(Sec) -> H+ + phosphate + L-Selenocysteinyl-tRNA(Sec)  (cytoplasm)
   Genes: LCAT71499_RS05565 or LCAT71499_RS09110

Genes: 1051658.3.635.peg, 1051658.3.649.peg, WP_003581429.1, LCAT71499_RS00910, LCAT71499_RS05565, LCAT71499_RS09110, LCAT71499_RS10915, WP_004559989.1